Cardiolipin Biosynthesis CL(i-12:0/i-14:0/a-15:0/a-17:0)[rac] (SMP0501523)

Organism: Mus musculus
Category: Metabolite Pathway / Metabolic

Description:
Cardiolipin (CL) is an important component of the inner mitochondrial membrane where it constitutes about 20% of the total lipid composition. It is essential for the optimal function of numerous enzymes that are involved in mitochondrial energy metabolism (Wikipedia). Cardiolipin biosynthesis occurs mainly in the mitochondria, but there also exists an alternative synthesis route for CDP-diacylglycerol that takes place in the endoplasmic reticulum. This second route may supplement this pathway. All membrane-localized enzymes are coloured dark green in the image. First, dihydroxyacetone phosphate (or glycerone phosphate) from glycolysis is used by the cytosolic enzyme glycerol-3-phosphate dehydrogenase [NAD(+)] to synthesize sn-glycerol 3-phosphate. Second, the mitochondrial outer membrane enzyme glycerol-3-phosphate acyltransferase esterifies an acyl-group to the sn-1 position of sn-glycerol 3-phosphate to form 1-acyl-sn-glycerol 3-phosphate (lysophosphatidic acid or LPA). Third, the enzyme 1-acyl-sn-glycerol-3-phosphate acyltransferase converts LPA into phosphatidic acid (PA or 1,2-diacyl-sn-glycerol 3-phosphate) by esterifying an acyl-group to the sn-2 position of the glycerol backbone. PA is then transferred to the inner mitochondrial membrane to continue cardiolipin synthesis. Fourth, magnesium-dependent phosphatidate cytidylyltransferase catalyzes the conversion of PA into CDP-diacylglycerol. Fifth, CDP-diacylglycerol--glycerol-3-phosphate 3-phosphatidyltransferase synthesizes phosphatidylglycerophosphate (PGP). Sixth, phosphatidylglycerophosphatase and protein-tyrosine phosphatase dephosphorylates PGP to form phosphatidylglycerol (PG). Last, cardiolipin synthase catalyzes the synthesis of cardiolipin by transferring a phosphatidyl group from a second CDP-diacylglycerol to PG. It requires a divalent metal cation cofactor.

Proteins:
Glycerol-3-phosphate dehydrogenase [NAD(+)], cytoplasmic (Gpd1, P13707); Glycerol-3-phosphate dehydrogenase [NAD(+)], cytoplasmic (Gpd1, Q5DTS5); 1-Acyl-sn-glycerol-3-phosphate acyltransferase epsilon (Agpat5, Q9D1E8); 1-acyl-sn-glycerol-3-phosphate acyltransferase epsilon (Agpat5, Q8CGN6); Phosphatidate cytidylyltransferase 2 (Cds2, Q99L43); Phosphatidate cytidylyltransferase 2 (Cds2, Q6NSU1); CDP-diacylglycerol--glycerol-3-phosphate 3-phosphatidyltransferase, mitochondrial (Pgs1, Q8BHF7); CDP-diacylglycerol--glycerol-3-phosphate 3-phosphatidyltransferase, mitochondrial (Pgs1, Q8R4R7); Phosphatidylglycerophosphatase and protein-tyrosine phosphatase 1 (Ptpmt1, Q66GT5); Phosphatidylglycerophosphatase and protein-tyrosine phosphatase 1 (Ptpmt1, Q9D622); Glycerol-3-phosphate acyltransferase; Cardiolipin synthase

Genes in the diagram:
Gpam, Crls1

Metabolites:
CDP-DG(a-15:0/a-17:0); CDP-DG(i-12:0/i-14:0); Coenzyme A; Cytidine monophosphate; Cytidine triphosphate; Dihydroxyacetone phosphate; Glycerol 3-phosphate; Hydrogen Ion; Isododecanoyl-CoA; Isotetradecanoyl-CoA; LysoPA(i-12:0/0:0); NAD; NADH; PA(i-12:0/i-14:0); PG(16:0/16:0); PGP(i-12:0/i-14:0); Phosphate; Pyrophosphate; Water

Reactions among these elements:
1. Dihydroxyacetone phosphate + NADH => Glycerol 3-phosphate + NAD; enzyme: Glycerol-3-phosphate dehydrogenase [NAD(+)], cytoplasmic (Gpd1)
2. Isododecanoyl-CoA + Glycerol 3-phosphate => Coenzyme A + LysoPA(i-12:0/0:0); enzyme: Glycerol-3-phosphate acyltransferase
3. LysoPA(i-12:0/0:0) + Isotetradecanoyl-CoA => PA(i-12:0/i-14:0) + Coenzyme A; enzyme: 1-Acyl-sn-glycerol-3-phosphate acyltransferase epsilon
4. Cytidine triphosphate + PA(i-12:0/i-14:0) => Pyrophosphate + CDP-DG(i-12:0/i-14:0); enzyme: Phosphatidate cytidylyltransferase 2
5. CDP-DG(i-12:0/i-14:0) + Glycerol 3-phosphate => PGP(i-12:0/i-14:0) + Cytidine monophosphate; enzyme: CDP-diacylglycerol--glycerol-3-phosphate 3-phosphatidyltransferase, mitochondrial

References:
PMID 3027100, PMID 3755721, PMID 3015943, PMID 1721057, PMID 16682971, PMID 16141072